# Galactose Metabolism (SMP0402202)

Organism: Bradyrhizobium japonicum USDA 110
Category: Metabolite Pathway / Metabolic
Propagated by homology from SMP0000841

## Description
Galactose can be synthesized through two pathways: melibiose degradation involving an alpha galactosidase and lactose degradation involving a beta galactosidase. Melibiose is first transported inside the cell through the melibiose:Li+/Na+/H+ symporter. Once inside the cell, melibiose is degraded through alpha galactosidase into an alpha-D-galactose and a beta-D-glucose. The beta-D-glucose is phosphorylated by a glucokinase to produce a beta-D-glucose-6-phosphate which can spontaneously be turned into a alpha D glucose 6 phosphate. This alpha D-glucose-6-phosphate is metabolized into a glucose -1-phosphate through a phosphoglucomutase-1. The glucose -1-phosphate is transformed into a uridine diphosphate glucose through UTP--glucose-1-phosphate uridylyltransferase. The product, uridine diphosphate glucose, can undergo a reversible reaction in which it can be turned into uridine diphosphategalactose through an UDP-glucose 4-epimerase. Galactose can also be produced by lactose degradation involving a lactose permease to uptake lactose from the environment and a beta-galactosidase to turn lactose into Beta-D-galactose. Beta-D-galactose can also be uptaken from the environment through a galactose proton symporter. Galactose is degraded through the following process: Beta-D-galactose is introduced into the cytoplasm through a galactose proton symporter, or it can be synthesized from an alpha lactose that is introduced into the cytoplasm through a lactose permease. Alpha lactose interacts with water through a beta-galactosidase resulting in a beta-D-glucose and beta-D-galactose. Beta-D-galactose is isomerized into D-galactose. D-Galactose undergoes phosphorylation through a galactokinase, hence producing galactose 1 phosphate. On the other side of the pathway, a gluose-1-phosphate (product of the interaction of alpha-D-glucose 6-phosphate with a phosphoglucomutase resulting in a alpha-D-glucose-1-phosphate, an isomer of Glucose 1-phosphate, or an isomer of Beta-D-glucose 1-phosphate) interacts with UTP and a hydrogen ion in order to produce a uridine diphosphate glucose. This is followed by the interaction of galactose-1-phosphate with an established amount of uridine diphosphate glucose through a galactose-1-phosphate uridylyltransferase, which in turn output a glucose-1-phosphate and a uridine diphosphate galactose. The glucose -1-phosphate is transformed into a uridine diphosphate glucose through UTP--glucose-1-phosphate uridylyltransferase. The product, uridine diphosphate glucose, can undergo a reversible reaction in which it can be turned into uridine diphosphategalactose through an UDP-glucose 4-epimerase, and so the cycle can keep going as long as more lactose or galactose is imported into the cell